Methane metabolism in Bacteroides xylanisolvens
Subsystem of 371601.815 (emmamglass/ProbioticsAndWomensHealth), a genome-scale metabolic model of Bacteroides xylanisolvens. It holds 8 reactions and 14 genes.
The model file names no subsystems; reactions are grouped by the subsystem or pathway that their identifiers have in BiGG, VMH, KEGG or MetaCyc, so a group may be only a fragment of its pathway.
The model names genes by KEGG entries, such as bdo:EL88_02840. These are probably homologs, not this organism's own genes.

1. Fructose-Bisphosphate Aldolase, Putative (rxn31335_c), EC 4.1.2.13
   Glycerone-phosphate + Glyceraldehyde3-phosphate <=> D-fructose-1,6-bisphosphate  (cytosol)
   Genes: bdo:EL88_02840 or bxy:BXY_46510 or bcae:A4V03_12445

2. Phosphofructokinase (rxn34257_c), EC 2.7.1.11
   ATP + D-fructose-6-phosphate <=> D-fructose-1,6-bisphosphate + ADP + H+  (cytosol)
   Genes: bxy:BXY_12410 or bdo:EL88_02820 or bxy:BXY_26550

3. Fructose-1,6-Bisphosphatase, Putative / D-Fructose-1,6-Bisphosphate 1-Phosphohydrolase, Putative / Fbpase, Putative (rxn31218_c), EC 3.1.3.11
   H2O + D-fructose-1,6-bisphosphate <=> Phosphate + D-fructose-6-phosphate  (cytosol)
   Genes: boa:Bovatus_00349

4. 5,10-methylenetetrahydromethanopterin:glycine hydroxymethyltransferase (rxn15964_c), EC 2.1.2.-, 2.1.2.1
   H4MPT + L-Serine <=> 5,10-Methylenetetrahydromethanopterin + H2O + Glycine  (cytosol)
   Genes: aji:C0Z10_10315 or bxy:BXY_02890

5. carbon-monoxide,water:ferredoxin oxidoreductase (rxn33380_c), EC 1.2.7.4
   CO2 + 3 H+ + Reducedferredoxin <=> H2O + CO + Oxidizedferredoxin  (cytosol)
   Genes: metf:CFE53_05960 or ddh:Desde_3263

6. S-FORMYLGLUTATHIONE-HYDROLASE-RXN (rxn38706_c), EC 3.1.2.12
   S-Formylglutathione + H2O <=> GSH + Formate + H+  (cytosol)
   Genes: pgi:PG_0425

7. Formate dehydrogenase (NADP+) (rxn33750_c), EC 1.17.1.10, 1.2.1.43
   NADP + Formate => NADPH + CO2  (cytosol)
   Genes: dml:Dmul_27610

8. Hydrogen:Coenzyme F420 Oxidoreductase (rxn06299_c), EC 1.12.98.1
   Coenzyme F420 + H+ + H2 <=> Reduced coenzyme F420  (cytosol)
   Genes: mwo:MWSIV6_0735

Genes: bxy:BXY_12410, bdo:EL88_02820, bxy:BXY_26550, bdo:EL88_02840, bxy:BXY_46510, bcae:A4V03_12445, aji:C0Z10_10315, bxy:BXY_02890, dml:Dmul_27610, metf:CFE53_05960, ddh:Desde_3263, pgi:PG_0425, boa:Bovatus_00349, mwo:MWSIV6_0735